One subsystem of 1313.39228 (emmamglass/PATHGENN), a genome-scale metabolic model of an organism or community that the file does not name: 66 reactions and 68 genes.
The model file names no subsystems; reactions are grouped by the subsystem or pathway that their identifiers have in BiGG, VMH, KEGG or MetaCyc, so a group may be only a fragment of its pathway.
The model names genes by KEGG entries, such as sjj:SPJ_1785. These are probably homologs, not this organism's own genes.

1. GTP diphosphohydrolase (diphosphate-forming), EC 3.6.1.19, 3.6.1.8
   GTP + H2O → GMP + PPi + 2 H+  (cytosol)
   Genes: sjj:SPJ_1785 or htq:FRZ44_51300 or ntr:B0W44_04475

2. Guanylate Kinase, EC 2.7.4.8
   ATP + H+ + GMP ⇌ ADP + GDP  (cytosol)
   Genes: spd:SPD_1548

3. Inosine-5'-Phosphate:Nadp+ Oxidoreductase (Aminating), EC 1.6.6.8, 1.7.1.7
   NADPH + 2 H+ + GMP → NADP + NH3 + IMP  (cytosol)
   Genes: spp:SPP_1287

4. IMP dehydrogenase, EC 1.1.1.205
   H2O + NAD + IMP ⇌ NADH + H+ + XMP  (cytosol)
   Genes: acf:AciM339_0729 or spn:SP_2228 or stab:STABA_v1c09680

5. Gmp Synthetase, EC 6.3.4.1, 6.3.5.2
   ATP + NH3 + XMP → PPi + AMP + 3 H+ + GMP  (cytosol)
   Genes: spn:SP_1445

6. GMP synthase, EC 6.3.5.2
   H2O + ATP + L-Glutamine + XMP → PPi + AMP + L-Glutamate + 3 H+ + GMP  (cytosol)
   Genes: spn:SP_1445

7. ADENYLOSUCCINATE-SYNTHASE-RXN, EC 6.3.4.4
   GTP + L-Aspartate + IMP → Adenylosuccinate + Phosphate + GDP + 2 H+  (cytosol)
   Genes: sjj:SPJ_0028

8. 6-N-(1,2-dicarboxyethyl)AMP AMP-lyase, EC 4.3.2.2
   Adenylosuccinate ⇌ AMP + Fumarate  (cytosol)
   Genes: spn:SP_0056

9. 6-N-(1,2-Dicarboxyethyl)Amp Amp-Lyase, EC 4.3.2.2
   SAICAR ⇌ Fumarate + AICAR  (cytosol)
   Genes: spn:SP_0056

10. 10-Formyltetrahydrofolate:5'-phosphoribosyl-5-amino-4-, EC 2.1.2.3
   AICAR + 10-Formyltetrahydrofolate ⇌ FAICAR + Tetrahydrofolate  (cytosol)
   Genes: snb:SP670_0128

11. Phosphoribosylglycinamide Formyltransferase, EC 2.1.2.2
   10-Formyltetrahydrofolate + GAR ⇌ H+ + Tetrahydrofolate + N-Formyl-GAR  (cytosol)
   Genes: spn:SP_0048

12. Phosphoribosylformylglycinamidine Synthase, EC 6.3.5.3
   H2O + ATP + L-Glutamine + N-Formyl-GAR → 5'-Phosphoribosylformylglycinamidine + ADP + Phosphate + L-Glutamate + H+  (cytosol)
   Genes: sjj:SPJ_0077

13. Phosphoribosylformylglycinamidine Cyclo-Ligase, EC 6.3.3.1
   ATP + 5'-Phosphoribosylformylglycinamidine ⇌ ADP + Phosphate + H+ + AIR  (cytosol)
   Genes: sjj:SPJ_0079

14. 5-Amino-1-(5-Phospho-D-Ribosyl)Imidazole:Carbon-Dioxide Ligase (Adp-Forming), EC 6.3.4.18
   AIR + ATP + H2CO3 → 5-phosphoribosyl-5-carboxyaminoimidazole + ADP + Phosphate + 2 H+  (cytosol)
   Genes: bcoh:BC6307_00115 or spx:SPG_0059

15. IMP 1,2-hydrolase (decyclizing), EC 2.1.2.3, 3.5.4.10
   FAICAR → H2O + IMP  (cytosol)
   Genes: snb:SP670_0128

16. Xmp:Pyrophosphate Phosphoribosyltransferase, EC 2.4.2.22, 2.4.2.8
   PRPP + XAN → PPi + H+ + XMP  (cytosol)
   Genes: sjj:SPJ_1752 or pchi:PC41400_10305 or spn:SP_0012

17. Diphosphate 5-Phospho-Alpha-D-Ribosyltransferase, EC 2.4.2.22, 2.4.2.7, 2.4.2.8
   Guanine + PRPP → PPi + H+ + GMP  (cytosol)
   Genes: sjj:SPJ_1752 or pchi:PC41400_10305 or spn:SP_1577 or spn:SP_0012 or syf:Synpcc7942_2454

18. 2'-Deoxyguanosine 5'-diphosphate:oxidized-thioredoxin, EC 1.17.4.1
   GDP + trdrd ⇌ dGDP + H2O + trdox  (cytosol)
   Genes: spn:SP_1179 or spd:SPD_1043 or abi:Aboo_1160 or jpo:G7058_09485 or cmu:TC_0214

19. dATP:pyruvate O2-phosphotransferase, EC 2.7.1.40
   Phosphoenolpyruvate + H+ + dGDP ⇌ Pyruvate + dGTP  (cytosol)
   Genes: spv:SPH_1004

20. GTP:pyruvate 2-O-phosphotransferase, EC 2.7.1.40
   GDP + Phosphoenolpyruvate + H+ ⇌ Pyruvate + GTP  (cytosol)
   Genes: spv:SPH_1004

21. dATP:pyruvate 2-O-phosphotransferase, EC 2.7.1.40
   Phosphoenolpyruvate + H+ + dADP ⇌ Pyruvate + dATP  (cytosol)
   Genes: spv:SPH_1004

22. Dadp Phosphotransferase, EC 2.7.4.6
   ATP + dADP ⇌ ADP + dATP  (cytosol)
   Genes: spn:SP_1959

23. 2'-Deoxyguanosine 5'-triphosphate diphosphohydrolase, EC 3.6.1.-, 3.6.1.19
   dGTP + H2O → dGMP + PPi + 2 H+  (cytosol)
   Genes: sjj:SPJ_1785 or htq:FRZ44_51300 or ntr:B0W44_04475

24. Dgmp Phosphotransferase, EC 2.7.4.12, 2.7.4.8
   ATP + H+ + dGMP ⇌ ADP + dGDP  (cytosol)
   Genes: spd:SPD_1548

25. Dgdp Phosphotransferase, EC 2.7.4.6
   ATP + dGDP ⇌ ADP + dGTP  (cytosol)
   Genes: spn:SP_1959

26. 2'-Deoxyadenosine 5'-diphosphate:oxidized-thioredoxin, EC 1.17.4.1
   ADP + trdrd ⇌ dADP + H2O + trdox  (cytosol)
   Genes: spn:SP_1179 or spd:SPD_1043 or abi:Aboo_1160 or jpo:G7058_09485 or cmu:TC_0214

27. Atp:Damp Phosphotransferase, EC 2.7.4.11, 2.7.4.3
   dAMP + ATP + H+ ⇌ ADP + dADP  (cytosol)
   Genes: spd:SPD_0214

28. Glutamine Ribosylpyrophosphate 5-Phosphate Amidotransferase, EC 2.4.2.14
   H2O + L-Glutamine + PRPP → PPi + L-Glutamate + H+ + 5-Phosphoribosylamine  (cytosol)
   Genes: vao:FA707_06060 or spn:SP_0046

29. Phosphoribosylglycinamide Synthetase, EC 6.3.4.13
   Glycine + 5-Phosphoribosylamine + ATP → GAR + ADP + Phosphate + H+  (cytosol)
   Genes: spx:SPG_0057

30. Sulfate Adenylyltransferase, EC 2.7.7.4
   APS + PPi → Sulfate + ATP  (cytosol)
   Genes: cfm:BJL90_12025 or fer:FNB15_04195 or gur:Gura_3828 or bvl:BF3285c1_0489 or rpe:RPE_1761 or bob:GN304_01215

31. Adenylylsulfate Kinase, EC 2.7.1.25
   ATP + APS ⇌ 3-phosphoadenylylsulfate + ADP + H+  (cytosol)
   Genes: cfm:BJL90_12025 or fer:FNB15_04195 or gur:Gura_3828 or bvl:BF3285c1_0489 or rpe:RPE_1761 or bob:GN304_01215

32. Adenylate Cyclase, Nucleus, EC 4.6.1.1
   ATP → cAMP + PPi + H+  (cytosol)
   Genes: ter:Tery_3412 or arp:NIES39_E02730 or bof:FQV39_14950 or lfs:HFV01_24045 or oac:Oscil6304_2141 or lbo:LBWT_16550 or aba:Acid345_2395

33. Guanylate Cyclase, Nucleus, EC 4.6.1.1, 4.6.1.2
   GTP → cGMP + PPi + H+  (cytosol)
   Genes: ter:Tery_3412 or arp:NIES39_E02730 or bof:FQV39_14950 or lfs:HFV01_24045 or oac:Oscil6304_2141 or lbo:LBWT_16550 or aba:Acid345_2395

34. 3.6.4.9-RXN, EC 3.6.1.15, 3.6.1.3, 3.6.1.5
   H2O + ATP → ADP + Phosphate + H+  (cytosol)
   Genes: snv:SPNINV200_06440 or tbi:Tbis_2120 or dvl:Dvul_0060 or pmuc:ING2E5A_0623 or saf:SULAZ_1426

35. P1,P4-Bis(5'-nucleosyl)-tetraphosphate nucleotidohydrolase, EC 3.6.1.17
   XppppX + H2O → H+ + XMP + XTP  (cytosol)
   Genes: ttn:TTX_1445

36. XTP pyrophosphohydrolase, EC 3.6.1.-, 3.6.1.19, 3.6.1.66
   XTP + H2O → XMP + PPi + 2 H+  (cytosol)
   Genes: sjj:SPJ_1785 or htq:FRZ44_51300 or ntr:B0W44_04475

37. Bis(5'-Nucleosyl)-Tetraphosphatase (Asymmetrical), EC 3.6.1.17
   GppppG + H2O → GTP + H+ + GMP  (cytosol)
   Genes: ttn:TTX_1445

38. Phosphoribosylaminoimidazole-Succinocarboxamide Synthetase, EC 6.3.2.6
   5'-Phosphoribosyl-4-carboxy-5-aminoimidazole + ATP + L-Aspartate → SAICAR + ADP + Phosphate + 2 H+  (cytosol)
   Genes: sjj:SPJ_0075 or spx:SPG_0050

39. 1-(5'-Phosphoribosyl)-5-Amino-4-Imidazolecarboxamide:Pyrophosphate Phosphoribosyltransferase, EC 2.4.2.7
   5-Amino-4-imidazolecarboxyamide + PRPP → AICAR + PPi + H+  (cytosol)
   Genes: spn:SP_1577 or syf:Synpcc7942_2454

40. Urate,Nadh:Oxygen Oxidoreductase (5-Hydroxyisourate Forming), EC 1.14.13.113
   Urate + NADH + O2 + H+ → 5-Hydroxyisourate + H2O + NAD  (cytosol)
   Genes: kgy:EHF36_08190

41. ATP:carbamate phosphotransferase, EC 2.7.2.2
   ADP + 2 H+ + Carbamoylphosphate → ATP + CO2 + NH3  (cytosol)
   Genes: spn:SP_2151

42. Deoxyguanosine:orthophosphate ribosyltransferase, EC 2.4.2.1, 2.4.2.4
   Guanine + deoxyribose-1-phosphate → Deoxyguanosine + Phosphate  (cytosol)
   Genes: snt:SPT_1371 or spn:SP_0835

43. Purine Nucleoside Phosphorylase, EC 2.4.2.1
   Adenosine + Phosphate ⇌ Adenine + Ribose 1-phosphate  (cytosol)
   Genes: snt:SPT_1371 or spn:SP_0835

44. ADENPRIBOSYLTRAN-RXN, EC 2.4.2.7, 2.4.2.8
   PRPP + Adenine → PPi + AMP + H+  (cytosol)
   Genes: spn:SP_1577 or spn:SP_0012 or syf:Synpcc7942_2454

45. Deoxyadenosine:orthophosphate ribosyltransferase, EC 2.4.2.1
   Adenine + deoxyribose-1-phosphate → Deoxyadenosine + Phosphate  (cytosol)
   Genes: snt:SPT_1371 or spn:SP_0835

46. Inosine:Phosphate Alpha-D-Ribosyltransferase, EC 2.4.2.1, 2.4.2.15
   HYXN + Ribose 1-phosphate → Inosine + Phosphate  (cytosol)
   Genes: snt:SPT_1371 or spn:SP_0835

47. Xanthosine:Orthophosphate Ribosyltransferase, EC 2.4.2.-, 2.4.2.1
   XAN + Ribose 1-phosphate → Xanthosine + Phosphate  (cytosol)
   Genes: snt:SPT_1371 or spn:SP_0835

48. Purine Nucleoside Phosphorylase, EC 2.4.2.1, 2.4.2.15
   Guanine + Ribose 1-phosphate → Guanosine + Phosphate  (cytosol)
   Genes: snt:SPT_1371 or spn:SP_0835

49. Deoxyinosine:orthophosphate ribosyltransferase, EC 2.4.2.1, 2.4.2.4
   HYXN + deoxyribose-1-phosphate → Deoxyinosine + Phosphate  (cytosol)
   Genes: snt:SPT_1371 or spn:SP_0835

50. APS:ATP adenylyltransferase, EC 2.7.7.53
   ATP + APS → Sulfate + H+ + AppppA  (cytosol)
   Genes: mmal:CKJ54_13250 or ave:Arcve_1131

51. Bis(5'-Nucleosyl)-Tetraphosphatase (Symmetrical), EC 3.6.1.41
   AppppA + H2O ⇌ 2 ADP  (cytosol)
   Genes: pne:Pnec_0262

52. P1,P4-Bis(5'-Adenosyl)-Tetraphosphate Adenylohydrolase, EC 3.6.1.17, 3.6.1.61
   H2O + AppppA ⇌ ATP + AMP + H+  (cytosol)
   Genes: ttn:TTX_1445

53. ADP:ATP adenylyltransferase, EC 2.7.7.53
   ATP + ADP → Phosphate + H+ + AppppA  (cytosol)
   Genes: mmal:CKJ54_13250 or ave:Arcve_1131

54. 5-carboxyamino-1-(5-phospho-D-ribosyl)imidazole carboxymutase, EC 5.4.99.18
   5'-Phosphoribosyl-4-carboxy-5-aminoimidazole → H+ + 5-phosphoribosyl-5-carboxyaminoimidazole  (cytosol)
   Genes: spn:SP_0053

55. Hypoxanthine Phosphoribosyltransferase, EC 2.4.2.8
   PRPP + HYXN → PPi + H+ + IMP  (cytosol)
   Genes: spn:SP_0012

56. Adp-Ribose Pyrophosphatase, EC 3.6.1.-, 3.6.1.13, 3.6.1.21
   ADPribose + H2O → AMP + 2 H+ + ribose-5-phosphate  (cytosol)
   Genes: asac:ATHSA_1677 or spv:SPH_1090

57. Adenylokinase, EC 2.7.4.3
   ATP + AMP + H+ ⇌ 2 ADP  (cytosol)
   Genes: spd:SPD_0214

58. Gtp Diphosphokinase, EC 2.7.6.5
   ATP + GTP ⇌ AMP + 2 H+ + Guanosine 5'-triphosphate,3'-diphosphate  (cytosol)
   Genes: sjj:SPJ_1539 or snp:SPAP_1096 or sor:SOR_1745

59. Guanosine-5'-Triphosphate,3'-Diphosphate Pyrophosphatase, EC 3.6.1.11, 3.6.1.40
   Guanosine 5'-triphosphate,3'-diphosphate + H2O → Guanosine 3',5'-bis(diphosphate) + Phosphate + H+  (cytosol)
   Genes: tav:G4V39_10830

60. Guanosine-3',5'-bis(diphosphate) 3'-pyrophosphohydrolase, EC 3.1.7.2
   H2O + Guanosine 3',5'-bis(diphosphate) → PPi + GDP  (cytosol)
   Genes: sjj:SPJ_1539

61. ATP:IDP phosphotransferase, EC 2.7.4.6
   ATP + IDP ⇌ ADP + ITP  (cytosol)
   Genes: spn:SP_1959

62. Inosine 5'-triphosphate pyrophosphohydrolase, EC 3.6.1.-, 3.6.1.19, 3.6.1.8
   ITP + H2O → IMP + PPi + 2 H+  (cytosol)
   Genes: sjj:SPJ_1785 or htq:FRZ44_51300 or ntr:B0W44_04475

63. ATP:ADP phosphatransferase
   →
   Genes: spn:SP_1959 Closed in the default model.

64. Gdp Phosphotransferase, EC 2.7.4.6
   ATP + GDP ⇌ ADP + GTP  (cytosol)
   Genes: spn:SP_1959

65. Atp:Didp Phosphotransferase, EC 2.7.4.6
   dIDP + ATP ⇌ dITP + ADP  (cytosol)
   Genes: spn:SP_1959

66. 2'-Deoxyinosine-5'-triphosphate pyrophosphohydrolase, EC 3.6.1.-, 3.6.1.19
   H2O + dITP → dIMP + PPi + 2 H+  (cytosol)
   Genes: sjj:SPJ_1785 or htq:FRZ44_51300 or ntr:B0W44_04475

Subsystem: Purine metabolism